Phenylalanine, tyrosine and tryptophan biosynthesis - Cupriavidus necator H16
KEGG pathway reh00400
Organism: Cupriavidus necator H16 (Prokaryotes > Bacteria > Betaproteobacteria > Cupriavidus)
Derived from the reference map by orthology, which does not show that the pathway is active here.
Class: Metabolism > Amino acid metabolism

## Shikimate pathway, phosphoenolpyruvate + erythrose-4P => chorismate (module M00022, complete in this genome)
(1) Phosphoenolpyruvate + D-Erythrose 4-phosphate => 2-Dehydro-3-deoxy-D-arabino-heptonate 7-phosphate. Phosphoenolpyruvate + D-Erythrose 4-phosphate + H2O <=> 2-Dehydro-3-deoxy-D-arabino-heptonate 7-phosphate + Orthophosphate (R01826, EC 2.5.1.54). Catalysed by 3-deoxy-7-phosphoheptulonate synthase: aroG1 (H16_A1122), aroG2 (H16_B1076).
(2) 2-Dehydro-3-deoxy-D-arabino-heptonate 7-phosphate => 3-Dehydroquinate. 2-Dehydro-3-deoxy-D-arabino-heptonate 7-phosphate <=> 3-Dehydroquinate + Orthophosphate (R03083, EC 4.2.3.4). Catalysed by 3-dehydroquinate synthase: aroB (H16_A3434).
(3) 3-Dehydroquinate <=> 3-Dehydroshikimate. 3-Dehydroquinate <=> 3-Dehydroshikimate + H2O (R03084, EC 4.2.1.10). Catalysed by 3-dehydroquinate dehydratase II: aroQ1 (H16_A3170), aroQ2 (H16_B0465).
(4) 3-Dehydroshikimate <=> Shikimate. Shikimate + NADP+ <=> 3-Dehydroshikimate + NADPH + H+ (R02413, EC 1.1.1.25). Catalysed by shikimate dehydrogenase: aroE (H16_A3161).
(5) Shikimate => Shikimate 3-phosphate. ATP + Shikimate <=> ADP + Shikimate 3-phosphate (R02412, EC 2.7.1.71). Catalysed by shikimate kinase: aroL (H16_A3435).
(6) Shikimate 3-phosphate <=> 5-O-(1-Carboxyvinyl)-3-phosphoshikimate. Phosphoenolpyruvate + Shikimate 3-phosphate <=> Orthophosphate + 5-O-(1-Carboxyvinyl)-3-phosphoshikimate (R03460, EC 2.5.1.19). Catalysed by 3-phosphoshikimate 1-carboxyvinyltransferase: aroA (H16_A0795).
(7) 5-O-(1-Carboxyvinyl)-3-phosphoshikimate => Chorismate. 5-O-(1-Carboxyvinyl)-3-phosphoshikimate <=> Chorismate + Orthophosphate (R01714, EC 4.2.3.5). Catalysed by chorismate synthase: aroC (H16_A1317).

## Tryptophan biosynthesis, chorismate => tryptophan (module M00023, complete in this genome)
(1) Chorismate => Anthranilate. Chorismate + Ammonia <=> Anthranilate + Pyruvate + H2O (R00985, EC 4.1.3.27). Catalysed by anthranilate synthase component I: trpE (H16_A3319); anthranilate synthase component II: trpG (H16_A3320). Alternatively: Chorismate + L-Glutamine <=> Anthranilate + Pyruvate + L-Glutamate (R00986, EC 4.1.3.27). Catalysed by anthranilate synthase component I: trpE; anthranilate synthase component II: trpG.
(2) Anthranilate <=> N-(5-Phospho-D-ribosyl)anthranilate. N-(5-Phospho-D-ribosyl)anthranilate + Diphosphate <=> Anthranilate + 5-Phospho-alpha-D-ribose 1-diphosphate (R01073, EC 2.4.2.18). Catalysed by anthranilate phosphoribosyltransferase: trpD2 (H16_A0356), trpD1 (H16_A3321).
(3) N-(5-Phospho-D-ribosyl)anthranilate <=> 1-(2-Carboxyphenylamino)-1-deoxy-D-ribulose 5-phosphate (R03509, EC 5.3.1.24). Catalysed by phosphoribosylanthranilate isomerase: trpF (H16_A2615).
(4) 1-(2-Carboxyphenylamino)-1-deoxy-D-ribulose 5-phosphate <=> Indoleglycerol phosphate. 1-(2-Carboxyphenylamino)-1-deoxy-D-ribulose 5-phosphate <=> Indoleglycerol phosphate + CO2 + H2O (R03508, EC 4.1.1.48). Catalysed by indole-3-glycerol phosphate synthase: trpC (H16_A3322).
(5) Indoleglycerol phosphate <=> L-Tryptophan. L-Serine + Indoleglycerol phosphate <=> L-Tryptophan + D-Glyceraldehyde 3-phosphate + H2O (R02722, EC 4.2.1.20). Catalysed by tryptophan synthase alpha chain: trpA (H16_A2612); tryptophan synthase beta chain: trpB (H16_A2614).

## Phenylalanine biosynthesis, chorismate => phenylpyruvate => phenylalanine (module M00024, complete in this genome)
(1) Chorismate <=> Prephenate (R01715, EC 5.4.99.5). Catalysed by chorismate mutase / prephenate dehydratase: pheA (H16_A0792).
(2) Prephenate => Phenylpyruvate. Prephenate <=> Phenylpyruvate + H2O + CO2 (R01373, EC 4.2.1.51). Catalysed by chorismate mutase / prephenate dehydratase: pheA.
(3) Phenylpyruvate <=> L-Phenylalanine. L-Phenylalanine + 2-Oxoglutarate <=> Phenylpyruvate + L-Glutamate (R00694, EC 2.6.1.57, 2.6.1.9). Catalysed by histidinol-phosphate aminotransferase: hisC1 (H16_A0793), hisC2 (H16_A3415); aromatic-amino-acid transaminase: tyrB1 (H16_A1151), h16_A1494 (H16_A1494), tyrB2 (H16_B1081).

## Tyrosine biosynthesis, chorismate => HPP => tyrosine (module M00025, complete in this genome)
(1) Chorismate <=> Prephenate. Reaction R01715 (pheA), as in step 1 of module M00024.
(2) Prephenate <=> 3-(4-Hydroxyphenyl)pyruvate. Prephenate + NAD+ <=> 3-(4-Hydroxyphenyl)pyruvate + CO2 + NADH + H+ (R01728, EC 1.3.1.12). Catalysed by prephenate dehydrogenase: tyrA (H16_A0794).
(3) 3-(4-Hydroxyphenyl)pyruvate <=> L-Tyrosine. L-Tyrosine + 2-Oxoglutarate <=> 3-(4-Hydroxyphenyl)pyruvate + L-Glutamate (R00734, EC 2.6.1.57, 2.6.1.9). Catalysed by histidinol-phosphate aminotransferase: hisC1, hisC2; aromatic-amino-acid transaminase: tyrB1, h16_A1494, tyrB2.

## Further reactions
Prephenate => L-Arogenate. Oxaloacetate + L-Arogenate <=> L-Aspartate + Prephenate (R01731, EC 2.6.1.57). Catalysed by aromatic-amino-acid transaminase: tyrB1, h16_A1494, tyrB2.
L-Arogenate => L-Phenylalanine. L-Arogenate <=> L-Phenylalanine + H2O + CO2 (R00691, EC 4.2.1.51). Catalysed by chorismate mutase / prephenate dehydratase: pheA.
Indoleglycerol phosphate <=> Indole. Indoleglycerol phosphate <=> Indole + D-Glyceraldehyde 3-phosphate (R02340, EC 4.2.1.20). Catalysed by tryptophan synthase alpha chain: trpA; tryptophan synthase beta chain: trpB.
Indole => L-Tryptophan. L-Serine + Indole <=> L-Tryptophan + H2O (R00674, EC 4.2.1.20). Catalysed by tryptophan synthase alpha chain: trpA; tryptophan synthase beta chain: trpB.
L-Phenylalanine => L-Tyrosine. Tetrahydrobiopterin + L-Phenylalanine + Oxygen <=> Dihydrobiopterin + L-Tyrosine + H2O (R01795, EC 1.14.16.1). Catalysed by phenylalanine-4-hydroxylase: phhA (H16_A3678).

## Modules complete in this genome
Shikimate pathway, phosphoenolpyruvate + erythrose-4P => chorismate (M00022)
Tryptophan biosynthesis, chorismate => tryptophan (M00023)
Phenylalanine biosynthesis, chorismate => phenylpyruvate => phenylalanine (M00024)
Tyrosine biosynthesis, chorismate => HPP => tyrosine (M00025)
